Glycerophospholipid metabolism in Escherichia coli SE15 (part 1 of 2)
Subsystem of AGORA2 Escherichia coli SE15, a genome-scale metabolic model of Escherichia coli SE15, version 2.01. It holds 191 reactions and 27 genes.

- 14-methyl-hexa-decanoyl-ACP + CoA <-> acyl carrier protein + fa12coa,Anteiso-C17:0 CoA Anteisoheptadecanoyl-CoA in the cytosol. 14-methyl-hexa-decanoyl-ACP[acyl-carrier-protein] transferase (EC 2.3.1.180), encoded by ECSF_RS05270.
- 2-methylbutanoyl-CoA(4-) + acyl carrier protein <-> 2-methylbutanoyl-ACP,2-methylbutyryl-ACP + CoA in the cytosol. 2-methylbutanoyl-CoA[acyl-carrier-protein] transferase (EC 2.3.1.180), encoded by ECSF_RS05270.
- 12-methyl-tetra-decanoyl-ACP + CoA <-> acyl carrier protein + fa4coa,Anteiso-C15:0 CoA Anteisopentadecanoyl-CoA in the cytosol. 12-methyl-tetra-decanoyl-ACP[acyl-carrier-protein] transferase (EC 2.3.1.180), encoded by ECSF_RS05270.
- acyl carrier protein + isobutyryl-CoA(4-) <-> 2-methylpropionyl-ACP,isobutyryl-ACP + CoA in the cytosol. 2-methylpropionyl-CoA[acyl-carrier-protein] transferase (EC 2.3.1.180), encoded by ECSF_RS05270.
- 14-methyl-pentadecanoyl-ACP + CoA <-> acyl carrier protein + fa6coa,Iso-C16:0 CoA Isohexadecanoyl-CoA in the cytosol. 14-methyl-pentadecanoyl-ACP[acyl-carrier-protein] transferase (EC 2.3.1.180), encoded by ECSF_RS05270.
- 15-methyl-hexa-decanoyl-ACP + CoA <-> acyl carrier protein + fa11coa, Iso-C17:0 CoA Isoheptadecanoyl-CoA in the cytosol. 15-methyl-hexa-decanoyl-ACP[acyl-carrier-protein] transferase (EC 2.3.1.180), encoded by ECSF_RS05270.
- 13-methyl-tetra-decanoyl-ACP + CoA <-> acyl carrier protein + fa3coa,Iso-C15:0 CoA Isopentadecanoyl-CoA in the cytosol. 13-methyl-tetra-decanoyl-ACP[acyl-carrier-protein] transferase (EC 2.3.1.180), encoded by ECSF_RS05270.
- 12-methyl-tridecanoyl-ACP + CoA <-> acyl carrier protein + fa1coa,Iso-C14:0 CoA Isotetradecanoyl-CoA in the cytosol. 12-methyl-tridecanoyl-ACP[acyl-carrier-protein] transferase (EC 2.3.1.180), encoded by ECSF_RS05270.
- acyl carrier protein + Isovaleryl-CoA <-> 3-methylbutanoyl-ACP,isovaleryl-ACP + CoA in the cytosol. 3-methylbutanoyl-CoA[acyl-carrier-protein] transferase (EC 2.3.1.180), encoded by ECSF_RS05270.
- CoA + Palmitoyl-ACP (n-C16:0ACP) <-> acyl carrier protein + Palmitoyl-CoA (n-C16:0CoA) in the cytosol. hexadecanoyl-ACP[acyl-carrier-protein] transferase (EC 2.3.1.180), encoded by ECSF_RS05270.
- CoA + Octadecanoyl-ACP (n-C18:0ACP) <-> acyl carrier protein + Stearoyl-CoA (n-C18:0CoA) in the cytosol. stearyl-ACP[acyl-carrier-protein] transferase (EC 2.3.1.180), encoded by ECSF_RS05270.
- CoA + Myristoyl-ACP (n-C14:0ACP) <-> acyl carrier protein + Tetradecanoyl-CoA (n-C14:0CoA) in the cytosol. tetradecanoyl-ACP[acyl-carrier-protein] transferase (EC 2.3.1.180), encoded by ECSF_RS05270.
- 1-tetradecanoyl-sn-glycerol 3-phosphate + Tetradecanoyl-CoA (n-C14:0CoA) -> CoA + 1,2-ditetradecanoyl-sn-glycerol 3-phosphate in the cytosol. myristoyl-1-acylglycerol-3-phosphate O-acyltransferase (EC 2.3.1.51), encoded by ECSF_RS15220.
- CTP + H+ + 1,2-ditetradecanoyl-sn-glycerol 3-phosphate -> CDP-1,2-ditetradecanoylglycerol + Diphosphate in the cytosol. CDP-diacylglycerol synthetase (n-C14:0) (EC 2.7.7.41), encoded by ECSF_RS00975.
- CDP-1,2-ditetradecanoylglycerol + H2O -> CMP + 2 H+ + 1,2-ditetradecanoyl-sn-glycerol 3-phosphate in the cytosol. CDP-Diacylglycerol pyrophostatase (n-C14:0) (EC 3.6.1.26), encoded by ECSF_RS20095.
- CDP-1,2-ditetradecanoylglycerol + Glycerol 3-phosphate -> CMP + H+ + Phosphatidylglycerophosphate (ditetradecanoyl, n-C14:0) in the cytosol. Phosphatidylglycerol synthase (n-C14:0) (EC 2.7.8.5), encoded by ECSF_RS09385.
- H2O + Phosphatidylglycerophosphate (ditetradecanoyl, n-C14:0) -> Phosphatidylglycerol (ditetradecanoyl, n-C14:0) + phosphate in the cytosol. phosphatidylglycerol phosphate phosphatase (n-C14:0) (EC 3.1.3.27), encoded by ECSF_RS01970 or ECSF_RS06700.
- 2 Phosphatidylglycerol (ditetradecanoyl, n-C14:0) <-> cardiolipin (tetratetradecanoyl, n-C14:0) + Glycerol in the cytosol. myristoyl-cardiolipin synthase (EC 2.7.8.-), encoded by ECSF_RS06530 or ECSF_RS03805.
- 2 Phosphatidylglycerol (dihexadecanoyl, n-C16:0) <-> cardiolipin (tetrahexadecanoyl, n-C16:0) + Glycerol in the cytosol. palmitoyl-cardiolipin synthase (EC 2.7.8.-), encoded by ECSF_RS06530 or ECSF_RS03805.
- 2 Phosphatidylglycerol (dioctadecanoyl, n-C18:0) <-> cardiolipin (tetraoctadecanoyl, n-C18:0) + Glycerol in the cytosol. stearoyl-cardiolipin synthase (EC 2.7.8.-), encoded by ECSF_RS06530 or ECSF_RS03805.
- 2 Phosphatidylglycerol (12-methyl-tetradecanoyl, anteiso-C15) <-> cardiolipin (12-methyl-tetradecanoyl, anteiso-C15) + Glycerol in the cytosol. anteisopentadecanoyl-cardiolipin synthase (EC 2.7.8.-), encoded by ECSF_RS03805 or ECSF_RS06530.
- 2 Phosphatidylglycerol (14-methyl-hexadecanoyl, anteiso-C17) <-> cardiolipin (14-methyl-hexadecanoyl, anteiso-C17) + Glycerol in the cytosol. anteisoheptadecanoyl-cardiolipin synthase (EC 2.7.8.-), encoded by ECSF_RS06530 or ECSF_RS03805.
- 2 Phosphatidylglycerol (12-methyltridecanoyl, iso-C14) <-> cardiolipin (12-methyl-tridecanoyl, iso-C14) + Glycerol in the cytosol. isotetradecanoyl-cardiolipin synthase (EC 2.7.8.-), encoded by ECSF_RS06530 or ECSF_RS03805.
- 2 Phosphatidylglycerol (13-methyltetradecanoyl, iso-C15) <-> cardiolipin (13-methyl-tetradecanoyl, iso-C15) + Glycerol in the cytosol. isopentadecanoyl-cardiolipin synthase (EC 2.7.8.-), encoded by ECSF_RS06530 or ECSF_RS03805.
- 2 Phosphatidylglycerol (14-methylpentadecanoyl, iso-C16) <-> cardiolipin (14-methyl-pentadecanoyl, iso-C16) + Glycerol in the cytosol. isohexadecanoyl-cardiolipin synthase (EC 2.7.8.-), encoded by ECSF_RS06530 or ECSF_RS03805.
- 2 Phosphatidylglycerol (15-methyl-hexadecanoyl, iso-C17) <-> cardiolipin (15-methyl-hexadecanoyl, iso-C17) + Glycerol in the cytosol. isoheptadecanoyl-cardiolipin synthase (EC 2.7.8.-), encoded by ECSF_RS03805 or ECSF_RS06530.
- Glycerol + NAD+ -> glycerone + H+ + NADH in the cytosol. Glycerol dehydrogenase (EC 1.1.1.6), encoded by ECSF_RS02815 or ECSF_RS20245.
- ATP + Glycerol -> ADP + Glycerol 3-phosphate + H+ in the cytosol. Glycerol Kinase (EC 2.7.1.30), encoded by ECSF_RS20135.
- Dodecanoyl-ACP (n-C12:0ACP) + Glycerol 3-phosphate -> 1-acyl-sn-glycerol 3-phosphate(2-) + acyl carrier protein in the cytosol. glycerol-3-phosphate acyltransferase (C12:0) (EC 2.3.1.15), encoded by ECSF_RS20780 or (ECSF_RS15480 and ECSF_RS05260).
- 1-acyl-sn-glycerol 3-phosphate(2-) + Dodecanoyl-ACP (n-C12:0ACP) -> acyl carrier protein + 1,2-didodecanoyl-sn-glycerol 3-phosphate in the cytosol. 1-tetradecanoyl-sn-glycerol 3-phosphate O-acyltransferase (n-C12:0) (EC 2.3.1.51), encoded by ECSF_RS15220.
- CTP + H+ + 1,2-didodecanoyl-sn-glycerol 3-phosphate -> CDP-1,2-didodecanoylglycerol + Diphosphate in the cytosol. CDP-diacylglycerol synthetase (n-C12:0) (EC 2.7.7.41), encoded by ECSF_RS00975.
- CDP-1,2-didodecanoylglycerol + H2O -> CMP + 2 H+ + 1,2-didodecanoyl-sn-glycerol 3-phosphate in the cytosol. CDP-Diacylglycerol pyrophostatase (n-C12:0) (EC 3.6.1.26), encoded by ECSF_RS20095.
- CDP-1,2-didodecanoylglycerol + Glycerol 3-phosphate -> CMP + H+ + Phosphatidylglycerophosphate (didodecanoyl, n-C12:0) in the cytosol. Phosphatidylglycerol synthase (n-C12:0) (EC 2.7.8.5), encoded by ECSF_RS09385.
- H2O + Phosphatidylglycerophosphate (didodecanoyl, n-C12:0) -> Phosphatidylglycerol (didodecanoyl, n-C12:0) + phosphate in the cytosol. phosphatidylglycerol phosphate phosphatase (n-C14:0) (EC 3.1.3.27), encoded by ECSF_RS01970 or ECSF_RS06700.
- CDP-1,2-didodecanoylglycerol + L-serine -> CMP + H+ + phosphatidylserine (didodecanoyl, n-C12:0) in the cytosol. Phosphatidylserine syntase (n-C12:0) (EC 2.7.8.8), encoded by ECSF_RS12940.
- H+ + phosphatidylserine (didodecanoyl, n-C12:0) -> CO2 + phosphatidylethanolamine (didodecanoyl, n-C12:0) in the cytosol. Phosphatidylserine decarboxylase (n-C12:0) (EC 4.1.1.65), encoded by ECSF_RS21540.
- 1-acyl-sn-glycerol 3-phosphate(2-) + H2O -> laurate + Glycerol 3-phosphate + H+ in the cytosol. Lysophospholipase L1 (2-acylglycerophosphotidate, n-C12:0) (EC 3.1.1.5), encoded by ECSF_RS19480.
- Glycerol 3-phosphate + Myristoyl-ACP (n-C14:0ACP) -> 1-tetradecanoyl-sn-glycerol 3-phosphate + acyl carrier protein in the cytosol. glycerol-3-phosphate acyltransferase (C14:0) (EC 2.3.1.15), encoded by ECSF_RS20780 or (ECSF_RS15480 and ECSF_RS05260).
- 1-tetradecanoyl-sn-glycerol 3-phosphate + Myristoyl-ACP (n-C14:0ACP) -> acyl carrier protein + 1,2-ditetradecanoyl-sn-glycerol 3-phosphate in the cytosol. 1-tetradecanoyl-sn-glycerol 3-phosphate O-acyltransferase (n-C14:0) (EC 2.3.1.51), encoded by ECSF_RS15220.
- 1-tetradecanoyl-sn-glycerol 3-phosphate + H2O -> Glycerol 3-phosphate + H+ + tetradecanoate (n-C14:0) in the cytosol. Lysophospholipase L1 (2-acylglycerophosphotidate, n-C14:0) (EC 3.1.1.5), encoded by ECSF_RS19480.
- Glycerol 3-phosphate + cis-tetradec-7-enoyl-[acyl-carrier protein] (n-C14:1) -> 1-tetradec-7-enoyl-sn-glycerol 3-phosphate + acyl carrier protein in the cytosol. glycerol-3-phosphate acyltransferase (C14:1) (EC 2.3.1.15), encoded by ECSF_RS20780 or (ECSF_RS15480 and ECSF_RS05260).
- 1-tetradec-7-enoyl-sn-glycerol 3-phosphate + cis-tetradec-7-enoyl-[acyl-carrier protein] (n-C14:1) -> acyl carrier protein + 1,2-ditetradec-7-enoyl-sn-glycerol 3-phosphate in the cytosol. 1-tetradec-7-enoyl-sn-glycerol 3-phosphate O-acyltransferase (n-C14:1) (EC 2.3.1.51), encoded by ECSF_RS15220.
- CTP + H+ + 1,2-ditetradec-7-enoyl-sn-glycerol 3-phosphate -> CDP-1,2-ditetradec-7-enoylglycerol + Diphosphate in the cytosol. CDP-diacylglycerol synthetase (n-C14:1) (EC 2.7.7.41), encoded by ECSF_RS00975.
- CDP-1,2-ditetradec-7-enoylglycerol + H2O -> CMP + 2 H+ + 1,2-ditetradec-7-enoyl-sn-glycerol 3-phosphate in the cytosol. CDP-Diacylglycerol pyrophostatase (n-C14:1) (EC 3.6.1.26), encoded by ECSF_RS20095.
- CDP-1,2-ditetradec-7-enoylglycerol + Glycerol 3-phosphate -> CMP + H+ + Phosphatidylglycerophosphate (ditetradec-7-enoyl, n-C14:1) in the cytosol. Phosphatidylglycerol synthase (n-C14:1) (EC 2.7.8.5), encoded by ECSF_RS09385.
- H2O + Phosphatidylglycerophosphate (ditetradec-7-enoyl, n-C14:1) -> Phosphatidylglycerol (ditetradec-7-enoyl, n-C14:1) + phosphate in the cytosol. phosphatidylglycerol phosphate phosphatase (n-C14:1) (EC 3.1.3.27), encoded by ECSF_RS01970 or ECSF_RS06700.
- CDP-1,2-ditetradec-7-enoylglycerol + L-serine -> CMP + H+ + phosphatidylserine (ditetradec-7-enoyl, n-C14:1) in the cytosol. Phosphatidylserine syntase (n-C14:1) (EC 2.7.8.8), encoded by ECSF_RS12940.
- H+ + phosphatidylserine (ditetradec-7-enoyl, n-C14:1) -> CO2 + phosphatidylethanolamine (ditetradec-7-enoyl, n-C14:1) in the cytosol. Phosphatidylserine decarboxylase (n-C14:1) (EC 4.1.1.65), encoded by ECSF_RS21540.
- 1-tetradec-7-enoyl-sn-glycerol 3-phosphate + H2O -> Glycerol 3-phosphate + H+ + tetradecenoate (n-C14:1) in the cytosol. Lysophospholipase L1 (2-acylglycerophosphotidate, n-C14:1) (EC 3.1.1.5), encoded by ECSF_RS19480.
- Glycerol 3-phosphate + Palmitoyl-ACP (n-C16:0ACP) -> 1-hexadecanoyl-sn-glycerol 3-phosphate + acyl carrier protein in the cytosol. glycerol-3-phosphate acyltransferase (C16:0) (EC 2.3.1.15), encoded by ECSF_RS20780 or (ECSF_RS15480 and ECSF_RS05260).
- 1-hexadecanoyl-sn-glycerol 3-phosphate + Palmitoyl-CoA (n-C16:0CoA) -> CoA + 1,2-dihexadecanoyl-sn-glycerol 3-phosphate in the cytosol. palmitoyl-1-acylglycerol-3-phosphate O-acyltransferase (EC 2.3.1.51), encoded by ECSF_RS15220.
- CTP + H+ + 1,2-dihexadecanoyl-sn-glycerol 3-phosphate -> CDP-1,2-dihexadecanoylglycerol + Diphosphate in the cytosol. CDP-diacylglycerol synthetase (n-C16:0) (EC 2.7.7.41), encoded by ECSF_RS00975.
- CDP-1,2-dihexadecanoylglycerol + H2O -> CMP + 2 H+ + 1,2-dihexadecanoyl-sn-glycerol 3-phosphate in the cytosol. CDP-Diacylglycerol pyrophostatase (n-C16:0) (EC 3.6.1.26), encoded by ECSF_RS20095.
- CDP-1,2-dihexadecanoylglycerol + Glycerol 3-phosphate -> CMP + H+ + Phosphatidylglycerophosphate (dihexadecanoyl, n-C16:0) in the cytosol. Phosphatidylglycerol synthase (n-C16:0) (EC 2.7.8.5), encoded by ECSF_RS09385.
- H2O + Phosphatidylglycerophosphate (dihexadecanoyl, n-C16:0) -> Phosphatidylglycerol (dihexadecanoyl, n-C16:0) + phosphate in the cytosol. phosphatidylglycerol phosphate phosphatase (n-C16:0) (EC 3.1.3.27), encoded by ECSF_RS01970 or ECSF_RS06700.
- CDP-1,2-dihexadecanoylglycerol + L-serine -> CMP + H+ + phosphatidylserine (dihexadecanoyl, n-C16:0) in the cytosol. Phosphatidylserine syntase (n-C16:0) (EC 2.7.8.8), encoded by ECSF_RS12940.
- H+ + phosphatidylserine (dihexadecanoyl, n-C16:0) -> CO2 + phosphatidylethanolamine (dihexadecanoyl, n-C16:0) in the cytosol. Phosphatidylserine decarboxylase (n-C16:0) (EC 4.1.1.65), encoded by ECSF_RS21540.
- 1-hexadecanoyl-sn-glycerol 3-phosphate + Palmitoyl-ACP (n-C16:0ACP) -> acyl carrier protein + 1,2-dihexadecanoyl-sn-glycerol 3-phosphate in the cytosol. 1-hexadecanoyl-sn-glycerol 3-phosphate O-acyltransferase (n-C16:0) (EC 2.3.1.51), encoded by ECSF_RS15220.
- 1-hexadecanoyl-sn-glycerol 3-phosphate + H2O -> Glycerol 3-phosphate + H+ + Hexadecanoate (n-C16:0) in the cytosol. Lysophospholipase L1 (2-acylglycerophosphotidate, n-C16:0) (EC 3.1.1.5), encoded by ECSF_RS19480.
- Glycerol 3-phosphate + cis-hexadec-9-enoyl-[acyl-carrier protein] (n-C16:1) -> 1-hexadec-9-enoyl-sn-glycerol 3-phosphate + acyl carrier protein in the cytosol. glycerol-3-phosphate acyltransferase (C16:1) (EC 2.3.1.15), encoded by ECSF_RS20780 or (ECSF_RS05260 and ECSF_RS15480).
- 1-hexadec-9-enoyl-sn-glycerol 3-phosphate + cis-hexadec-9-enoyl-[acyl-carrier protein] (n-C16:1) -> acyl carrier protein + 1,2-dihexadec-9-enoyl-sn-glycerol 3-phosphate in the cytosol. 1-hexadec-7-enoyl-sn-glycerol 3-phosphate O-acyltransferase (n-C16:1) (EC 2.3.1.51), encoded by ECSF_RS15220.
- CTP + H+ + 1,2-dihexadec-9-enoyl-sn-glycerol 3-phosphate -> CDP-1,2-dihexadec-9-enoylglycerol + Diphosphate in the cytosol. CDP-diacylglycerol synthetase (n-C16:1) (EC 2.7.7.41), encoded by ECSF_RS00975.
- CDP-1,2-dihexadec-9-enoylglycerol + H2O -> CMP + 2 H+ + 1,2-dihexadec-9-enoyl-sn-glycerol 3-phosphate in the cytosol. CDP-Diacylglycerol pyrophostatase (n-C16:1) (EC 3.6.1.26), encoded by ECSF_RS20095.
- CDP-1,2-dihexadec-9-enoylglycerol + Glycerol 3-phosphate -> CMP + H+ + Phosphatidylglycerophosphate (dihexadec-9-enoyl, n-C16:1) in the cytosol. Phosphatidylglycerol synthase (n-C16:1) (EC 2.7.8.5), encoded by ECSF_RS09385.
- H2O + Phosphatidylglycerophosphate (dihexadec-9-enoyl, n-C16:1) -> Phosphatidylglycerol (dihexadec-9-enoyl, n-C16:1) + phosphate in the cytosol. phosphatidylglycerol phosphate phosphatase (n-C16:1) (EC 3.1.3.27), encoded by ECSF_RS01970 or ECSF_RS06700.
- CDP-1,2-dihexadec-9-enoylglycerol + L-serine -> CMP + H+ + phosphatidylserine (dihexadec-9-enoyl, n-C16:1) in the cytosol. Phosphatidylserine syntase (n-C16:1) (EC 2.7.8.8), encoded by ECSF_RS12940.
- H+ + phosphatidylserine (dihexadec-9-enoyl, n-C16:1) -> CO2 + phosphatidylethanolamine (dihexadec-9enoyl, n-C16:1) in the cytosol. Phosphatidylserine decarboxylase (n-C16:1) (EC 4.1.1.65), encoded by ECSF_RS21540.
- 1-hexadec-9-enoyl-sn-glycerol 3-phosphate + H2O -> Glycerol 3-phosphate + H+ + Hexadecenoate (n-C16:1) in the cytosol. Lysophospholipase L1 (2-acylglycerophosphotidate, n-C16:1) (EC 3.1.1.5), encoded by ECSF_RS19480.
- Glycerol 3-phosphate + Octadecanoyl-ACP (n-C18:0ACP) -> 1-octadecanoyl-sn-glycerol 3-phosphate + acyl carrier protein in the cytosol. glycerol-3-phosphate acyltransferase (C18:0) (EC 2.3.1.15), encoded by ECSF_RS20780 or (ECSF_RS15480 and ECSF_RS05260).
- 1-octadecanoyl-sn-glycerol 3-phosphate + Stearoyl-CoA (n-C18:0CoA) -> CoA + 1,2-dioctadecanoyl-sn-glycerol 3-phosphate in the cytosol. stearoyl-1-acylglycerol-3-phosphate O-acyltransferase (EC 2.3.1.51), encoded by ECSF_RS15220.
- CTP + H+ + 1,2-dioctadecanoyl-sn-glycerol 3-phosphate -> CDP-1,2-dioctadecanoylglycerol + Diphosphate in the cytosol. CDP-diacylglycerol synthetase (n-C18:0) (EC 2.7.7.41), encoded by ECSF_RS00975.
- CDP-1,2-dioctadecanoylglycerol + H2O -> CMP + 2 H+ + 1,2-dioctadecanoyl-sn-glycerol 3-phosphate in the cytosol. CDP-Diacylglycerol pyrophostatase (n-C18:0) (EC 3.6.1.26), encoded by ECSF_RS20095.
- CDP-1,2-dioctadecanoylglycerol + Glycerol 3-phosphate -> CMP + H+ + Phosphatidylglycerophosphate (dioctadecanoyl, n-C18:0) in the cytosol. Phosphatidylglycerol synthase (n-C18:0) (EC 2.7.8.5), encoded by ECSF_RS09385.
- H2O + Phosphatidylglycerophosphate (dioctadecanoyl, n-C18:0) -> Phosphatidylglycerol (dioctadecanoyl, n-C18:0) + phosphate in the cytosol. phosphatidylglycerol phosphate phosphatase (n-C18:0) (EC 3.1.3.27), encoded by ECSF_RS01970 or ECSF_RS06700.
- CDP-1,2-dioctadecanoylglycerol + L-serine -> CMP + H+ + phosphatidylserine (dioctadecanoyl, n-C18:0) in the cytosol. Phosphatidylserine syntase (n-C18:0) (EC 2.7.8.8), encoded by ECSF_RS12940.
- H+ + phosphatidylserine (dioctadecanoyl, n-C18:0) -> CO2 + phosphatidylethanolamine (dioctadecanoyl, n-C18:0) in the cytosol. Phosphatidylserine decarboxylase (n-C18:0) (EC 4.1.1.65), encoded by ECSF_RS21540.
- 1-octadecanoyl-sn-glycerol 3-phosphate + Octadecanoyl-ACP (n-C18:0ACP) -> acyl carrier protein + 1,2-dioctadecanoyl-sn-glycerol 3-phosphate in the cytosol. 1-octadecanoyl-sn-glycerol 3-phosphate O-acyltransferase (n-C18:0) (EC 2.3.1.51), encoded by ECSF_RS15220.
- 1-octadecanoyl-sn-glycerol 3-phosphate + H2O -> Glycerol 3-phosphate + H+ + octadecanoate (n-C18:0) in the cytosol. Lysophospholipase L1 (2-acylglycerophosphotidate, n-C18:0) (EC 3.1.1.5), encoded by ECSF_RS19480.
- Glycerol 3-phosphate + cis-octadec-11-enoyl-[acyl-carrier protein] (n-C18:1) -> 1-octadec-11-enoyl-sn-glycerol 3-phosphate + acyl carrier protein in the cytosol. glycerol-3-phosphate acyltransferase (C18:1) (EC 2.3.1.15), encoded by ECSF_RS20780 or (ECSF_RS05260 and ECSF_RS15480).
- 1-octadec-11-enoyl-sn-glycerol 3-phosphate + cis-octadec-11-enoyl-[acyl-carrier protein] (n-C18:1) -> acyl carrier protein + 1,2-dioctadec-11-enoyl-sn-glycerol 3-phosphate in the cytosol. 1-octadec-7-enoyl-sn-glycerol 3-phosphate O-acyltransferase (n-C18:1) (EC 2.3.1.51), encoded by ECSF_RS15220.
- CTP + H+ + 1,2-dioctadec-11-enoyl-sn-glycerol 3-phosphate -> CDP-1,2-dioctadec-11-enoylglycerol + Diphosphate in the cytosol. CDP-diacylglycerol synthetase (n-C18:1) (EC 2.7.7.41), encoded by ECSF_RS00975.
- CDP-1,2-dioctadec-11-enoylglycerol + H2O -> CMP + 2 H+ + 1,2-dioctadec-11-enoyl-sn-glycerol 3-phosphate in the cytosol. CDP-Diacylglycerol pyrophostatase (n-C18:1) (EC 3.6.1.26), encoded by ECSF_RS20095.
- CDP-1,2-dioctadec-11-enoylglycerol + Glycerol 3-phosphate -> CMP + H+ + Phosphatidylglycerophosphate (dioctadec-11-enoyl, n-C18:1) in the cytosol. Phosphatidylglycerol synthase (n-C18:1) (EC 2.7.8.5), encoded by ECSF_RS09385.
- H2O + Phosphatidylglycerophosphate (dioctadec-11-enoyl, n-C18:1) -> Phosphatidylglycerol (dioctadec-11-enoyl, n-C18:1) + phosphate in the cytosol. phosphatidylglycerol phosphate phosphatase (n-C18:1) (EC 3.1.3.27), encoded by ECSF_RS01970 or ECSF_RS06700.
- CDP-1,2-dioctadec-11-enoylglycerol + L-serine -> CMP + H+ + phosphatidylserine (dioctadec-11-enoyl, n-C18:1) in the cytosol. Phosphatidylserine syntase (n-C18:1) (EC 2.7.8.8), encoded by ECSF_RS12940.
- H+ + phosphatidylserine (dioctadec-11-enoyl, n-C18:1) -> CO2 + phosphatidylethanolamine (dioctadec-11-enoyl, n-C18:1) in the cytosol. Phosphatidylserine decarboxylase (n-C18:1) (EC 4.1.1.65), encoded by ECSF_RS21540.
- 1-octadec-11-enoyl-sn-glycerol 3-phosphate + H2O -> Glycerol 3-phosphate + H+ + octadecenoate (n-C18:1) in the cytosol. Lysophospholipase L1 (2-acylglycerophosphotidate, n-C18:1) (EC 3.1.1.5), encoded by ECSF_RS19480.
- fa4coa,Anteiso-C15:0 CoA Anteisopentadecanoyl-CoA + Glycerol 3-phosphate + H+ -> 1-anteisopentadecanoyl-sn-glycerol 3-phosphate (12-methyl-tetradecanoyl, anteiso-C15) + CoA in the cytosol. anteisopentadecanoyl-glycerol-3-phosphate O-acyltransferase (EC 2.3.1.15), encoded by ECSF_RS20780 or (ECSF_RS15480 and ECSF_RS05260).
- 1-anteisopentadecanoyl-sn-glycerol 3-phosphate (12-methyl-tetradecanoyl, anteiso-C15) + fa4coa,Anteiso-C15:0 CoA Anteisopentadecanoyl-CoA -> CoA + H+ + 1,2-dianteisopentadecanoyl-sn-glycerol 3-phosphate (12-methyl-tetradecanoyl, anteiso-C15) in the cytosol. anteisopentadecanoyl-1-acylglycerol-3-phosphate O-acyltransferase (EC 2.3.1.51), encoded by ECSF_RS15220.
- CTP + H+ + 1,2-dianteisopentadecanoyl-sn-glycerol 3-phosphate (12-methyl-tetradecanoyl, anteiso-C15) -> CDP-1,2-dianteisopentadecanoylglycerol (12-methyl-tetradecanoyl, anteiso-C15) + Diphosphate in the cytosol. anteisopentadecanoyl-phosphatidate cytidylyltransferase (EC 2.7.7.41), encoded by ECSF_RS00975.
- CDP-1,2-dianteisopentadecanoylglycerol (12-methyl-tetradecanoyl, anteiso-C15) + Glycerol 3-phosphate -> CMP + H+ + Phosphatidylglycerophosphate (12-methyl-tetradecanoyl, anteiso-C15) in the cytosol. anteisopentadecanoyl-CDPdiacylglycerolsn-glycerol-3-phosphate 3-phosphatidyltransferase (EC 2.7.8.5), encoded by ECSF_RS09385.
- H2O + Phosphatidylglycerophosphate (12-methyl-tetradecanoyl, anteiso-C15) -> Phosphatidylglycerol (12-methyl-tetradecanoyl, anteiso-C15) + phosphate in the cytosol. anteisopentadecanoyl-Phosphatidylglycerophosphate phosphohydrolase (EC 3.1.3.27), encoded by ECSF_RS01970 or ECSF_RS06700.
- CDP-1,2-dianteisopentadecanoylglycerol (12-methyl-tetradecanoyl, anteiso-C15) + L-serine -> CMP + H+ + Phosphatidylserine (12-methyl-tetradecanoyl, anteiso-C15) in the cytosol. anteisopentadecanoyl-CDPdiacylglycerol-serine O-phosphatidyltransferase (EC 2.7.8.8), encoded by ECSF_RS12940.
- H+ + Phosphatidylserine (12-methyl-tetradecanoyl, anteiso-C15) -> CO2 + Phosphatidylethanolamine (12-methyl-tetradecanoyl, anteiso-C15) in the cytosol. anteisopentadecanoyl-phosphatidylserine decarboxylase (EC 4.1.1.65), encoded by ECSF_RS21540.
- fa12coa,Anteiso-C17:0 CoA Anteisoheptadecanoyl-CoA + Glycerol 3-phosphate -> 1-anteisoheptadecanoyl-sn-glycerol 3-phosphate (14-methyl-hexadecanoyl, anteiso-C17) + CoA in the cytosol. anteisoheptadecanoyl-glycerol-3-phosphate O-acyltransferase (EC 2.3.1.15), encoded by ECSF_RS20780 or (ECSF_RS15480 and ECSF_RS05260).
- 1-anteisoheptadecanoyl-sn-glycerol 3-phosphate (14-methyl-hexadecanoyl, anteiso-C17) + fa12coa,Anteiso-C17:0 CoA Anteisoheptadecanoyl-CoA -> CoA + 1,2-dianteisoheptadecanoyl-sn-glycerol 3-phosphate (14-methyl-hexadecanoyl, anteiso-C17) in the cytosol. anteisoheptadecanoyl-1-acylglycerol-3-phosphate O-acyltransferase (EC 2.3.1.51), encoded by ECSF_RS15220.
- CTP + H+ + 1,2-dianteisoheptadecanoyl-sn-glycerol 3-phosphate (14-methyl-hexadecanoyl, anteiso-C17) -> CDP-1,2-dianteisoheptadecanoylglycerol (14-methyl-hexadecanoyl, anteiso-C17) + Diphosphate in the cytosol. anteisoheptadecanoyl-phosphatidate cytidylyltransferase (EC 2.7.7.41), encoded by ECSF_RS00975.
- CDP-1,2-dianteisoheptadecanoylglycerol (14-methyl-hexadecanoyl, anteiso-C17) + Glycerol 3-phosphate -> CMP + H+ + Phosphatidylglycerophosphate (14-methyl-hexadecanoyl, anteiso-C17) in the cytosol. anteisoheptadecanoyl-CDPdiacylglycerolsn-glycerol-3-phosphate 3-phosphatidyltransferase (EC 2.7.8.5), encoded by ECSF_RS09385.